blankName (QuantitativeBiology/ai-hackathon-humangem): Fatty acid oxidation (part 3 of 3)
Organism: Homo sapiens
441 reactions and 70 genes.

296. MAR03518
   H+ + NADPH + 3-oxo-tetracosa-12,15,18,21-all-cis-tetraenoyl-CoA ⇌ NADP+ + 3(S)-hydroxy-tetracosa-12,15,18,21-all-cis-tetraenoyl-CoA  (endoplasmic reticulum)
   Genes: ELOVL1
   Evidence: PMID 10970790

297. MAR03474, EC 6.2.1.3
   H+ + NADPH + 3-oxo-tetracosa-9,12,15,18-all-cis-tetraenoyl-CoA ⇌ NADP+ + 3(S)-hydroxy-tetracosa-12,15,18,21-all-cis-tetraenoyl-CoA  (endoplasmic reticulum)
   Genes: ELOVL1
   Evidence: PMID 10970790
   MetaNetX MNXR103810

298. MAR03479
   3(S)-hydroxy-tetracosa-12,15,18,21-all-cis-tetraenoyl-CoA ⇌ H2O + 2-trans-9,12,15,18-all-cis-tetracosapentaenoyl-CoA  (endoplasmic reticulum)
   Genes: ELOVL1
   Evidence: PMID 10970790
   MetaNetX MNXR103811

299. MAR03442
   H+ + NADPH + 2-trans-9,12,15,18-all-cis-tetracosapentaenoyl-CoA ⇌ (9Z,12Z,15Z,18Z)-tetracosatetraenoyl-CoA + NADP+  (endoplasmic reticulum)
   Genes: ELOVL1
   Evidence: PMID 10970790
   MetaNetX MNXR103806

300. MAR03535
   3(S)-hydroxy-tetracosa-12,15,18,21-all-cis-tetraenoyl-CoA ⇌ H2O + trans,cis,cis,cis,cis-2,12,15,18,21-tetracosapentaenoyl-CoA  (endoplasmic reticulum)
   Genes: ELOVL1
   Evidence: PMID 10970790
   MetaNetX MNXR103827

301. MAR03507
   H+ + NADPH + trans,cis,cis,cis,cis-2,12,15,18,21-tetracosapentaenoyl-CoA ⇌ 12,15,18,21-tetracosatetraenoyl-CoA + NADP+  (endoplasmic reticulum)
   Genes: ELOVL1
   Evidence: PMID 10970790
   MetaNetX MNXR103824

302. MAR03404, EC 1.2.1.48
   (5Z,8Z,11Z,14Z,17Z)-eicosapentaenoyl-CoA + H+ + malonyl-CoA → CO2 + CoA + 3-oxo-docosa-7,10,13,16,19-all-cis-pentaenoyl-CoA  (endoplasmic reticulum)
   Genes: ELOVL5 or ELOVL1 or ELOVL6 or ELOVL2
   Evidence: PMID 10970790

303. MAR03405, EC 6.2.1.24
   H+ + NADPH + 3-oxo-docosa-7,10,13,16,19-all-cis-pentaenoyl-CoA ⇌ NADP+ + 3(S)-hydroxy-docosa-7,10,13,16,19-all-cis-pentaenoyl-CoA  (endoplasmic reticulum)
   Genes: ELOVL1
   Evidence: PMID 10970790

304. MAR03410, EC 1.2.1.48
   3(S)-hydroxy-docosa-7,10,13,16,19-all-cis-pentaenoyl-CoA ⇌ H2O + 2-trans-7,10,13,16,19-all-cis-docosahexaenoyl-CoA  (endoplasmic reticulum)
   Genes: ELOVL1
   Evidence: PMID 10970790

305. MAR03403, EC 1.14.11.18
   H+ + NADPH + 2-trans-7,10,13,16,19-all-cis-docosahexaenoyl-CoA ⇌ (7Z,10Z,13Z,16Z,19Z)-docosapentaenoyl-CoA + NADP+  (endoplasmic reticulum)
   Genes: ELOVL1
   Evidence: PMID 10970790

306. MAR03415, EC 1.1.1.35
   (7Z,10Z,13Z,16Z,19Z)-docosapentaenoyl-CoA + H+ + malonyl-CoA → CO2 + CoA + 3-oxo-all-cis-6,9,12,15,18-tetracosapentaenoyl-CoA  (endoplasmic reticulum)
   Genes: ELOVL5 or ELOVL1 or ELOVL6 or ELOVL2
   Evidence: PMID 10970790

307. MAR03417, EC 1.3.3.6
   H+ + NADPH + 3-oxo-all-cis-6,9,12,15,18-tetracosapentaenoyl-CoA ⇌ NADP+ + 3(S)-hydroxy-tetracosa-9,12,15,18,21-all-cis-pentaenoyl-CoA  (endoplasmic reticulum)
   Genes: ELOVL1
   Evidence: PMID 10970790

308. MAR03418, EC 4.2.1.17
   3(S)-hydroxy-tetracosa-9,12,15,18,21-all-cis-pentaenoyl-CoA ⇌ H2O + 2-trans-9,12,15,18,21-all-cis-tetracosahexaenoyl-CoA  (endoplasmic reticulum)
   Genes: ELOVL1
   Evidence: PMID 10970790

309. MAR03412
   H+ + NADPH + 2-trans-9,12,15,18,21-all-cis-tetracosahexaenoyl-CoA ⇌ NADP+ + Tetracosa-9,12,15,18,21-All-Cis-Pentaenoyl Coenzyme A  (endoplasmic reticulum)
   Genes: ELOVL1
   Evidence: PMID 10970790

310. MAR03437
   (4Z,7Z,10Z,13Z,16Z,19Z)-docosahexaenoyl-CoA + 3 H+ + NADPH ⇌ (7Z,10Z,13Z,16Z)-docosatetraenoyl-CoA + NADP+  (cytosol)
   Evidence: PMID 10970790

311. MAR03439
   (7Z,10Z,13Z,16Z)-docosatetraenoyl-CoA + malonyl-CoA → CO2 + CoA + H+ + 3-oxo-all-cis-6,9,12,15,18-tetracosapentaenoyl-CoA  (cytosol)
   Genes: ELOVL5 or ELOVL4 or ELOVL6 or ELOVL2
   Evidence: PMID 10970790

312. MAR03438
   (4Z,7Z,10Z,13Z,16Z,19Z)-docosahexaenoyl-CoA + 3 H+ + NADPH ⇌ (7Z,10Z,13Z,16Z)-docosatetraenoyl-CoA + NADP+  (endoplasmic reticulum)
   Genes: ELOVL1
   Evidence: PMID 10970790

313. MAR03440, EC 1.1.1.50
   (7Z,10Z,13Z,16Z)-docosatetraenoyl-CoA + malonyl-CoA → CO2 + CoA + H+ + 3-oxo-all-cis-6,9,12,15,18-tetracosapentaenoyl-CoA  (endoplasmic reticulum)
   Genes: ELOVL5 or ELOVL1 or ELOVL6 or ELOVL2
   Evidence: PMID 10970790

314. MAR03443, EC 1.1.1.145
   arachidonyl-CoA + H+ + malonyl-CoA → CO2 + CoA + 3-oxo-docosa-7,10,13,16-all-cis-tetraenoyl-CoA  (endoplasmic reticulum)
   Genes: ELOVL5 or ELOVL1 or ELOVL6 or ELOVL2
   Evidence: PMID 10970790

315. MAR03451
   H+ + NADPH + 3-oxo-docosa-7,10,13,16-all-cis-tetraenoyl-CoA ⇌ NADP+ + 3(S)-hydroxy-docosa-7,10,13,16-all-cis-tetraenoyl-CoA  (endoplasmic reticulum)
   Genes: ELOVL1
   Evidence: PMID 10970790

316. MAR03465
   3(S)-hydroxy-docosa-7,10,13,16-all-cis-tetraenoyl-CoA ⇌ H2O + (2E,7Z,10Z,13Z,16Z)-docosapentaenoyl-CoA  (endoplasmic reticulum)
   Genes: ELOVL1
   Evidence: PMID 10970790

317. MAR03485
   H+ + linoleoyl-CoA + malonyl-CoA → CO2 + CoA + 3-oxoeicosa-cis,cis-11,14-dienoyl-CoA  (endoplasmic reticulum)
   Genes: ELOVL5 or ELOVL1 or ELOVL6 or ELOVL2
   Evidence: PMID 10970790

318. MAR03487
   H+ + NADPH + 3-oxoeicosa-cis,cis-11,14-dienoyl-CoA ⇌ NADP+ + (3S)-hydroxy-eicosa-cis,cis-11,14-dienoyl-CoA  (endoplasmic reticulum)
   Genes: ELOVL1
   Evidence: PMID 10970790

319. MAR03490
   (3S)-hydroxy-eicosa-cis,cis-11,14-dienoyl-CoA ⇌ H2O + trans,cis,cis-2,11,14-eicosatrienoyl-CoA  (endoplasmic reticulum)
   Genes: ELOVL1
   Evidence: PMID 10970790

320. MAR03492
   H+ + NADPH + trans,cis,cis-2,11,14-eicosatrienoyl-CoA ⇌ (11Z,14Z)-eicosadienoyl-CoA + NADP+  (endoplasmic reticulum)
   Genes: ELOVL1
   Evidence: PMID 10970790

321. Enoyl Coenzyme A Hydratase, EC 4.2.1.17
   3alpha,7alpha,12alpha-trihydroxy-5beta-cholest-24-enoyl-CoA + H2O ⇌ 24(R),25(R)-Varanoyl Coenzyme A  (peroxisome)
   Genes: EHHADH
   Evidence: PMID 10709654

322. 3-Hydroxyacyl Coenzyme A Dehydrogenase, EC 1.1.1.35
   NAD+ + 24(R),25(R)-Varanoyl Coenzyme A ⇌ 3alpha,7alpha,12alpha-trihydroxy-5beta-24-oxocholestanoyl-CoA + H+ + NADH  (peroxisome)
   Genes: EHHADH or HSD17B4
   Evidence: PMID 10709654

323. 3-Hydroxyacyl Coenzyme A Dehydrogenase, EC 1.1.1.35
   NAD+ + 24(R),25(R)-Varanoyl Coenzyme A ⇌ H+ + NADH + 24-Oxo-25(R)-Trihydroxycoprostanoyl Coenzyme A  (cytosol)
   Evidence: PMID 10709654
   MetaNetX MNXR103850

324. Acyl Coenzyme A Oxidase, EC 1.3.3.6
   FAD + Cis-6-Dodecenoyl Coenzyme A → FADH2 + trans,cis-lauro-2,6-dienoyl-CoA  (peroxisome)
   Genes: ACOX3 or ACOX1 or ACOX2
   Evidence: PMID 11356164, 7775433

325. Acyl Coenzyme A Oxidase, EC 1.3.3.6
   4-cis-decenoyl-CoA + O2 → 2-trans-4-cis-decadienoyl-CoA + H2O2  (mitochondria)
   Genes: ACOX1
   Evidence: PMID 11356164, 7775433

326. Reduction (C10:2->C10:1), Mitochondrial
   2-trans-4-cis-decadienoyl-CoA + H+ + NADPH → NADP+ + trans-3-decenoyl-CoA  (mitochondria)
   Genes: DECR1
   Evidence: PMID 7818482

327. Transport of 2-Methylcrotonoyl Coenzyme A into Cytosol
   tiglyl-CoA [mitochondria] ⇌ tiglyl-CoA [cytosol]
   Genes: DBI
   Evidence: PMID 20511713, 11859412, 16908521, 8001684
   MetaNetX MNXR94807

328. Transport of (R)-3-Hydroxybutanoyl Coenzyme A into Cytosol
   (R)-3-hydroxybutanoyl-CoA [mitochondria] ⇌ (R)-3-hydroxybutanoyl-CoA [cytosol]
   Genes: DBI
   Evidence: PMID 20511713, 11859412, 16908521, 8001684
   MetaNetX MNXR94892

329. Transport of Decanoate (N-C10:0) into the E.R. by Diffusion
   decanoic acid [cytosol] ⇌ decanoic acid [endoplasmic reticulum]
   Evidence: PMID 20086080, 16829065, 19801636, 10446294
   MetaNetX MNXR97181

330. Fatty Acid Omega Oxidation (Mc10->W-Ohmc10), Endoplasmatic Reticulum
   H+ + NADPH + O2 + decanoic acid → H2O + NADP+ + W-Hydroxydecanoicacid  (endoplasmic reticulum)
   Genes: CYP4F2 and CYP4F3
   Evidence: PMID 8596483
   MetaNetX MNXR99380

331. Transport of W-Hydroxydecanoic Acid by Diffusion
   W-Hydroxydecanoicacid [endoplasmic reticulum] ⇌ W-Hydroxydecanoicacid [cytosol]
   Evidence: PMID 10331655, 11478366
   MetaNetX MNXR102185

332. Fatty Acid Omega Oxidation (W-Ohmc10->Dc10)
   H2O + 2 NAD+ + W-Hydroxydecanoicacid → 3 H+ + 2 NADH + Sebacicacid  (cytosol)
   Genes: ALDH3A2 and ADH5
   MetaNetX MNXR99381

333. Activation of Sebacic Acidd
   ATP + CoA + Sebacicacid → AMP + PPi + Sebacoyl Coenzyme A  (cytosol)
   Evidence: PMID 16103133
   MetaNetX MNXR104305

334. Transport of Sebacic Acid into Cytosol (Diffusion)
   Sebacicacid [peroxisome] ⇌ Sebacicacid [cytosol]
   Evidence: PMID 20086080, 16829065, 19801636, 10446294
   MetaNetX MNXR104306

335. Absorption Or Uptake of 13-Docosenoic Acid into Cells
   ATP [cytosol] + cis-erucic acid [extracellular] + CoA [cytosol] → AMP [cytosol] + PPi [cytosol] + 13-Docosenoyl Coenzyme A [cytosol]
   Genes: SLC27A5 or SLC27A6 or SLC27A1 or SLC27A2 or SLC27A3 or SLC27A4
   Evidence: PMID 16868315, 17901542, 16357361, 17495600

336. Transport of Docosanoic Acid by Diffusion
   behenic acid [cytosol] ⇌ behenic acid [endoplasmic reticulum]
   Evidence: PMID 10331655, 11478365

337. Fatty Acid Omega Oxidation by Hydroxylases (C22->C22Dc), Endoplasmatic Reticulum
   behenic acid + 2 H+ + 3 NADPH + 3 O2 → 4 H2O + 3 NADP+ + Docosanedioicacid  (endoplasmic reticulum)
   Genes: CYP4F2 and CYP4F3
   Evidence: PMID 15716582, 19783438

338. Transport of Docosanedioic Acid by Diffusion
   Docosanedioicacid [endoplasmic reticulum] ⇌ Docosanedioicacid [cytosol]
   Evidence: PMID 10331655, 11478366

339. Excretion of Docosanedioic Acid
   Docosanedioicacid [cytosol] ⇌ Docosanedioicacid [extracellular]
   Evidence: PMID 15716582

340. Fatty Acid Omega Oxidation (C22->W-Ohc22), Endoplasmatic Reticulum
   behenic acid + NADPH + O2 → H2O + NADP+ + W-Hydroxydocosanoicacid  (endoplasmic reticulum)
   Genes: CYP4F2 and CYP4F3
   Evidence: PMID 15716582, 19783438

341. Transport of W-Hydroxydocosanoic Acid by Diffusion
   W-Hydroxydocosanoicacid [endoplasmic reticulum] ⇌ W-Hydroxydocosanoicacid [cytosol]
   Evidence: PMID 10331655, 11478366

342. Fatty Acid Omega Oxidation (W-Ohc22->C22Dc)
   H2O + 2 NAD+ + W-Hydroxydocosanoicacid → 2 H+ + 2 NADH + Docosanedioicacid  (cytosol)
   Genes: ALDH3A2 and ADH5
   Evidence: PMID 15716582

343. Fatty Acid Beta Oxidation (C10:1->C8:0), Peroxisomal
   (2E)-decenoyl-CoA + CoA + H2O + NAD+ → acetyl-CoA + H+ + NADH + octanoyl-CoA  (peroxisome)
   Genes: ACAA1 and EHHADH and HSD17B4
   Evidence: PMID 20558530

344. Fatty Acid Beta Xoidation (C12:1->C10), Peroxisomal
   (2E)-dodecenoyl-CoA + CoA + H2O + NAD+ → acetyl-CoA + decanoyl-CoA + H+ + NADH  (peroxisome)
   Genes: ACAA1 and EHHADH and HSD17B4
   Evidence: PMID 10709653, 11296696, 11330072, 16766224

345. Fatty Acid Omega Oxidation (C16->W-Ohc16), Endoplasmatic Reticulum
   H+ + NADPH + O2 + palmitate → H2O + NADP+ + 16-hydroxyhexadecanoic acid  (endoplasmic reticulum)
   Genes: CYP4F2 and CYP4F3
   Evidence: PMID 4703570, 9827430, 15060085

346. Transport of W-Hydroxypalmitic Acid by Diffusion
   16-hydroxyhexadecanoic acid [endoplasmic reticulum] ⇌ 16-hydroxyhexadecanoic acid [cytosol]
   Evidence: PMID 10331655, 11478366

347. Fatty Acid Omega Oxidation (W-Ohc16->C16Dc)
   16-hydroxyhexadecanoic acid + H2O + 2 NAD+ → 3 H+ + 2 NADH + Hexadecanediocacid  (cytosol)
   Genes: ALDH3A2 and ADH5
   Evidence: PMID 15060085, 4062873

348. Transport of Hexadecanedioc Acid by Diffusion
   Hexadecanediocacid [cytosol] ⇌ Hexadecanediocacid [endoplasmic reticulum]
   Evidence: PMID 10331655, 11478366

349. Fatty Acid Activation (C16Dc), Endoplasmatic Reticulum
   ATP + CoA + Hexadecanediocacid → AMP + PPi + Hexadecanedioyl Coenzyme A  (endoplasmic reticulum)
   Genes: ACSL5
   Evidence: PMID 15060085, 4062873

350. Transport of Hexadecanedioyl Coa
   Hexadecanedioyl Coenzyme A [endoplasmic reticulum] ⇌ Hexadecanedioyl Coenzyme A [cytosol]
   Genes: DBI
   Evidence: PMID 20511713, 11859412, 16908521, 8001684

351. Transport of Hexadecanedioyl Coa
   Hexadecanedioyl Coenzyme A [endoplasmic reticulum] → Hexadecanedioyl Coenzyme A [peroxisome]
   Genes: DBI
   Evidence: PMID 20511713, 11859412, 16908521, 8001684

352. Fatty Acid Beta Oxidation (C16Dc->C14Dc), Peroxisomal
   CoA + FAD + H2O + NAD+ + Hexadecanedioyl Coenzyme A → acetyl-CoA + FADH2 + H+ + NADH + Tetradecanedioyl Coenzyme A  (peroxisome)
   Genes: ACAA1 and EHHADH and HSD17B4 and ACOX1
   Evidence: PMID 15060085, 9827430

353. Fatty Acid Beta Oxidation (C14Dc->C12Dc), Peroxisomal
   CoA + FAD + H2O + NAD+ + Tetradecanedioyl Coenzyme A → acetyl-CoA + FADH2 + H+ + NADH + Dodecanedioyl Coenzyme A  (peroxisome)
   Genes: ACAA1 and EHHADH and HSD17B4 and ACOX1
   Evidence: PMID 15060085, 9827430, 12651823

354. Thioesterification of Dodecanedioyl Coenzyme A for Release into Cytosol
   H2O + Dodecanedioyl Coenzyme A → CoA + H+ + Dodecanedioic Acid  (peroxisome)
   Genes: ACOT8
   Evidence: PMID 15007068, 18538142, 16141203

355. Transport of Dodecanedioic Acid by Diffusion
   Dodecanedioic Acid [peroxisome] ⇌ Dodecanedioic Acid [cytosol]
   Evidence: PMID 20086080, 16829065, 19801636, 10446294

356. Activation of Dodecanedioic Acid
   ATP + CoA + Dodecanedioic Acid → AMP + PPi + Dodecanedioyl Coenzyme A  (cytosol)
   Evidence: PMID 16103133

357. Fatty Acid Beta Oxidation (C12Dc->C10Dc), Peroxisomal
   CoA + FAD + H2O + NAD+ + Dodecanedioyl Coenzyme A → acetyl-CoA + FADH2 + H+ + NADH + Sebacoyl Coenzyme A  (peroxisome)
   Genes: ACAA1 and EHHADH and HSD17B4 and ACOX1
   Evidence: PMID 15060085, 9827430, 20543534

358. Fatty Acid Beta Oxidation (C10Dc->C8Dc)
   CoA + FAD + H2O + NAD+ + Sebacoyl Coenzyme A → acetyl-CoA + FADH2 + H+ + NADH + Suberyl Coenzyme A  (peroxisome)
   Genes: ACAA1 and EHHADH and HSD17B4 and ACOX1
   Evidence: PMID 15060085, 9827430

359. Fatty Acid Beta Oxidation (C8Dc->C6Dc), Peroxisomal
   CoA + FAD + H2O + NAD+ + Suberyl Coenzyme A → acetyl-CoA + FADH2 + H+ + NADH + Adipoyl Coenzyme A  (peroxisome)
   Genes: ACAA1 and EHHADH and HSD17B4 and ACOX1
   Evidence: PMID 15060085, 9827430

360. Production of Adipoyl Carnitine
   L-carnitine + Adipoyl Coenzyme A ⇌ CoA + Adipoyl Carnitine  (peroxisome)
   Genes: CROT
   Evidence: PMID 15060085, 18264800, 20560540
   MetaNetX MNXR95475

361. Thioesterification of Adipoyl Coenzyme A for Release into Cytosol
   H2O + Adipoyl Coenzyme A → CoA + H+ + Adipic Acid  (peroxisome)
   Genes: ACOT8
   Evidence: PMID 15007068, 18538142, 16141203
   MetaNetX MNXR95476

362. Transport into Cytosol (Diffusion)
   Adipic Acid [peroxisome] ⇌ Adipic Acid [cytosol]
   Evidence: PMID 20086080, 16829065, 19801636, 10446294
   MetaNetX MNXR95474

363. Activation of Adipic Acid for Formation of Adipoyl Carnitine
   ATP + CoA + Adipic Acid → AMP + PPi + Adipoyl Coenzyme A  (cytosol)
   Evidence: PMID 16103133
   MetaNetX MNXR95473

364. Fatty Acid Beta Oxidation (C6Dc->C4Dc), Peroxisomal
   CoA + FAD + H2O + NAD+ + Adipoyl Coenzyme A → acetyl-CoA + FADH2 + H+ + NADH + succinyl-CoA  (peroxisome)
   Genes: ACAA1 and EHHADH and HSD17B4 and ACOX1
   Evidence: PMID 15060085, 9827430

365. Production of Succinyl Carnitine
   L-carnitine + succinyl-CoA ⇌ CoA + Succinyl Carnitine  (peroxisome)
   Genes: CROT
   Evidence: PMID 15060085, 18264800, 20560540
   MetaNetX MNXR104616

366. Thioesterification of Succinyl Coenzyme A for Release into Cytosol
   H2O + succinyl-CoA → CoA + H+ + succinate  (peroxisome)
   Genes: ACOT8 or ACOT4
   Evidence: PMID 15007068, 18538142, 16141203
   Rhea 11517, 11516; MetaNetX MNXR104617

367. Formation of 3-Hydroxy-Adipoyl Coa, EC 1.3.3.6, 4.2.1.17
   FAD + H2O + Adipoyl Coenzyme A → FADH2 + 3-Hydroxy-Adipoyl Coenzyme A  (peroxisome)
   Genes: (EHHADH and ACOX1) or (ECH1 and ACOX1)
   Evidence: PMID 2739576
   Note: https://www.springer.com/gp/book/9789400957800

368. Formation of 3-Hydroxy-Adipate
   H2O + 3-Hydroxy-Adipoyl Coenzyme A → CoA + H+ + 3-Hydroxy-Adipate  (peroxisome)
   Evidence: PMID 2739576
   Note: https://www.springer.com/gp/book/9789400957800

369. Thioesterification of Suberyl Coenzyme A for Release into Cytosol
   H2O + Suberyl Coenzyme A → CoA + H+ + Suberic Acid  (peroxisome)
   Genes: ACOT8
   Evidence: PMID 15007068, 18538142, 16141203
   MetaNetX MNXR104277

370. Transport of Suberic Acid into Cytosol (Diffusion)
   Suberic Acid [peroxisome] ⇌ Suberic Acid [cytosol]
   Evidence: PMID 20086080, 16829065, 19801636, 10446294
   MetaNetX MNXR104609

371. Activation of Suberic Acid for Formation of Suberyl Carnitine
   ATP + CoA + Suberic Acid → AMP + PPi + Suberyl Coenzyme A  (cytosol)
   Evidence: PMID 16103133
   MetaNetX MNXR104610

372. Production of Suberyl Carnitine
   L-carnitine + Suberyl Coenzyme A ⇌ CoA + Suberyl Carnitine  (peroxisome)
   Genes: CROT
   Evidence: PMID 15060085, 18264800, 20560540
   MetaNetX MNXR96430

373. Formation of 3-Hydoxy-Suberyl Coa, EC 1.3.3.6, 4.2.1.17
   FAD + H2O + Suberyl Coenzyme A → FADH2 + 3-Hydoxy-Suberyl Coenzyme A  (peroxisome)
   Genes: (EHHADH and ACOX1) or (ECH1 and ACOX1)

374. Formation of 3-Hydoxy-Suberic Acid
   H2O + 3-Hydoxy-Suberyl Coenzyme A → CoA + H+ + 3-Hydoxy-Suberic Acid  (peroxisome)

375. Production of Sebacoyl Carnitine
   L-carnitine + Sebacoyl Coenzyme A ⇌ CoA + Sebacoyl Carnitine  (peroxisome)
   Genes: CROT
   Evidence: PMID 15060085, 18264800, 20560540
   MetaNetX MNXR96375

376. Thioesterification of Sebacoylcoa for Release into Cytosol
   H2O + Sebacoyl Coenzyme A → CoA + H+ + Sebacicacid  (peroxisome)
   Genes: ACOT8
   Evidence: PMID 15007068, 18538142, 16141203
   MetaNetX MNXR104307

377. Formation of 3-Hydroxy-Sebacoyl Coa, EC 1.3.3.6, 4.2.1.17
   FAD + H2O + Sebacoyl Coenzyme A → FADH2 + 3-Hydroxy-Sebacoyl Coenzyme A  (peroxisome)
   Genes: (EHHADH and ACOX1) or (ECH1 and ACOX1)
   Evidence: PMID 8295400, 14708889, 1444166

378. Formation of 3-Hydroxy-Sebacic Acid
   H2O + 3-Hydroxy-Sebacoyl Coenzyme A → CoA + H+ + 3-Hydroxy-Sebacic Acid  (peroxisome)
   Evidence: PMID 8295400, 14708889, 1444166

379. Production of Dodecanedioyl Carnitine
   L-carnitine + Dodecanedioyl Coenzyme A ⇌ CoA + Dodecanedioyl Carnitine  (peroxisome)
   Genes: CROT
   Evidence: PMID 15060085, 18264800, 20560540

380. Fatty Acid Beta Oxidation (C17->C15), Mitochondrial
   CoA + FAD + H2O + heptadecanoyl-CoA + NAD+ → acetyl-CoA + FADH2 + H+ + NADH + pentadecanoyl-CoA  (mitochondria)
   Genes: ACADVL and HADHA and HADHB
   Evidence: PMID 18391478
   MetaNetX MNXR99311

381. Beta Oxidation of Long Chain Fatty Acid (Odd Chain), EC 1.3.99.3
   6 CoA + 6 FAD + 6 H2O + 6 NAD+ + pentadecanoyl-CoA → 6 acetyl-CoA + 6 FADH2 + 6 H+ + 6 NADH + propanoyl-CoA  (mitochondria)
   Genes: ACADM or ACADS
   Evidence: PMID 2565344
   MetaNetX MNXR99291

382. Fatty Acid Beta Oxidation (C15->C13), Mitochondrial
   CoA + FAD + H2O + NAD+ + pentadecanoyl-CoA → acetyl-CoA + FADH2 + H+ + NADH + tridecanoyl-CoA  (mitochondria)
   Genes: ACADVL and HADHA and HADHB
   Evidence: PMID 18391478

383. Fatty Acid Beta Oxidation (C13->C11), Mitochondrial
   CoA + FAD + H2O + NAD+ + tridecanoyl-CoA → acetyl-CoA + FADH2 + H+ + NADH + undecanoyl-CoA  (mitochondria)
   Genes: ACADVL and HADHA and HADHB
   Evidence: PMID 18391478

384. Fatty Acid Beta Oxidation (C11->C9), Mitochondrial
   CoA + FAD + H2O + NAD+ + undecanoyl-CoA → acetyl-CoA + FADH2 + H+ + NADH + nonanoyl-CoA  (mitochondria)
   Genes: ACADM and ECHS1 and HADH and ACAA2
   Evidence: PMID 18391478

385. Fatty Acid Beta Oxidation (C9->C7), Mitochondrial
   CoA + FAD + H2O + NAD+ + nonanoyl-CoA → acetyl-CoA + FADH2 + H+ + heptanoyl-CoA + NADH  (mitochondria)
   Genes: ACADM and ECHS1 and HADH and ACAA2
   Evidence: PMID 18391478

386. Fatty Acid Beta Oxidation (C7->C5), Mitochondrial
   CoA + FAD + H2O + heptanoyl-CoA + NAD+ → acetyl-CoA + FADH2 + H+ + NADH + pentanoyl-CoA  (mitochondria)
   Genes: ACADM and ECHS1 and HADH and ACAA2
   Evidence: PMID 18391478

387. Fatty Acid Beta Oxidation (C5->C3), Mitochondrial
   CoA + FAD + H2O + NAD+ + pentanoyl-CoA → acetyl-CoA + FADH2 + H+ + NADH + propanoyl-CoA  (mitochondria)
   Genes: ACADS and ECHS1 and HADH and ACAA2
   Evidence: PMID 10200137

388. Fatty Acid Beta Oxidation (C22:5->C22:6), Mitochondrial
   (4Z,7Z,10Z,13Z,16Z)-docosapentaenoyl-CoA + FAD → FADH2 + 2,4,7,10,13,16-Docosahexenoyl Coenzyme A  (mitochondria)
   Genes: ACADVL
   Evidence: PMID 17374501

389. Fatty Acid Beta Oxidation (C22:6->C22:5), Mitochondrial
   H+ + NADPH + 2,4,7,10,13,16-Docosahexenoyl Coenzyme A → NADP+ + 3,7,10,13,16-Docosapentenoyl Coenzyme A  (mitochondria)
   Genes: DECR1
   Evidence: PMID 7818482

390. Isomerization (C22:5), Mitochondrial
   3,7,10,13,16-Docosapentenoyl Coenzyme A → 2,7,10,13,16-Docosapentenoyl Coenzyme A  (mitochondria)
   Genes: ECI1
   Evidence: PMID 15351645
   MetaNetX HMR_3422

391. Fatty Acid Beta Oxidation (C22:5->C20:4), Mitochondrial
   CoA + H2O + NAD+ + 2,7,10,13,16-Docosapentenoyl Coenzyme A → acetyl-CoA + H+ + NADH + 5,8,11,14-Eicosatetraenoyl Coenzyme A  (mitochondria)
   Genes: HADHA and HADHB
   Evidence: PMID 20195903, 20490924, 17143551

392. Fatty Acid Beta Oxidation (C20:4->C18:4), Mitochondrial
   CoA + FAD + H2O + NAD+ + 5,8,11,14-Eicosatetraenoyl Coenzyme A → acetyl-CoA + FADH2 + H+ + NADH + 3,6,9,12-Octadecatetraenoyl Coenzyme A  (mitochondria)
   Genes: ACADVL and HADHA and HADHB
   Evidence: PMID 20195903, 20490924, 17143551

393. Isomerization of (C18:4), Mitochondrial
   3,6,9,12-Octadecatetraenoyl Coenzyme A → 2,6,9,12-Octadecatetraenoyl Coenzyme A  (mitochondria)
   Genes: ECI1
   Evidence: PMID 15351645

394. Fatty Acid Beta Oxidation (C18:4->C16:3), Mitochondrial
   CoA + H2O + NAD+ + 2,6,9,12-Octadecatetraenoyl Coenzyme A → (4Z,7Z,10Z)-hexadecatrienoyl-CoA + acetyl-CoA + H+ + NADH  (mitochondria)
   Genes: HADHA and HADHB
   Evidence: PMID 20195903, 20490924, 17143551

395. Fatty Acid Beta Oxidation (C22:6->C22:7), Mitochondrial
   (4Z,7Z,10Z,13Z,16Z,19Z)-docosahexaenoyl-CoA + FAD → FADH2 + 2,4,7,10,13,16,19-Docosaheptenoyl Coenzyme A  (mitochondria)
   Genes: ACADVL
   Evidence: PMID 17374501

396. Fatty Acid Beta Oxidation (C22:7->C22:6), Mitochondrial
   H+ + NADPH + 2,4,7,10,13,16,19-Docosaheptenoyl Coenzyme A → NADP+ + 3,7,10,13,16,19-Docosahexenoyl Coenzyme A  (mitochondria)
   Genes: DECR1
   Evidence: PMID 7818482

397. Isomerization (C22:6), Mitochondrial
   3,7,10,13,16,19-Docosahexenoyl Coenzyme A → 2,7,10,13,16,19-Docosahexenoyl Coenzyme A  (mitochondria)
   Genes: ECI1
   Evidence: PMID 15351645

398. Fatty Acid Beta Oxidation (C22:6->C20:5), Mitochondrial
   CoA + H2O + NAD+ + 2,7,10,13,16,19-Docosahexenoyl Coenzyme A → acetyl-CoA + H+ + NADH + 5,8,11,14,17-Eicosapentenoyl Coenzyme A  (mitochondria)
   Genes: ACADVL and HADHA and HADHB
   Evidence: PMID 20195903, 20490924, 17143551

399. Fatty Acid Beta Oxidation (C20:5->C18:5), Mitochondrial
   CoA + FAD + H2O + NAD+ + 5,8,11,14,17-Eicosapentenoyl Coenzyme A → acetyl-CoA + FADH2 + H+ + NADH + 3,6,9,12,15-Octadecapentenoyl Coenzyme A  (mitochondria)
   Genes: ACADVL and HADHA and HADHB
   Evidence: PMID 20195903, 20490924, 17143551

400. Isomerization (C18:5), Mitochondrial
   3,6,9,12,15-Octadecapentenoyl Coenzyme A → 2,6,9,12,15-Octadecapentenoyl Coenzyme A  (mitochondria)
   Genes: ECI1
   Evidence: PMID 15351645

401. Fatty Acid Beta Oxidation (C18:5->C16:4), Mitochondrial
   CoA + H2O + NAD+ + 2,6,9,12,15-Octadecapentenoyl Coenzyme A → acetyl-CoA + H+ + NADH + 4,7,10,13-Hexadecatetraenoyl Coenzyme A  (mitochondria)
   Genes: ACADVL and HADHA and HADHB
   Evidence: PMID 20195903, 20490924, 17143551

402. Hydrolysis of 5, 8, 11, 14, 17-Eicosapentenoylcoa to 5, 8, 11, 14, 17-Eicosapentenoic Acid, EC 3.1.2.2
   H2O + 5,8,11,14,17-Eicosapentenoyl Coenzyme A → CoA + H+ + 5,8,11,14,17-Eicosapentenoic Acid  (mitochondria)
   Genes: ACOT7 or ACOT8 or ACOT13 or ACOT2
   Evidence: PMID 11755680

403. Fatty Acid Beta Oxidation (C24:1->C22:1), Peroxisomal
   (15Z)-tetracosenoyl-CoA + CoA + FAD + H2O + NAD+ → acetyl-CoA + FADH2 + H+ + NADH + 13-Docosenoyl Coenzyme A  (peroxisome)
   Genes: ACAA1 and EHHADH and HSD17B4 and ACOX1
   Evidence: PMID 20626744

404. Fatty Acid Beta Oxidation (C22:1->C20:1), Peroxisomal
   CoA + FAD + H2O + NAD+ + 13-Docosenoyl Coenzyme A → acetyl-CoA + FADH2 + H+ + NADH + 11-Eicosenoyl Coenzyme A  (peroxisome)
   Genes: ACAA1 and EHHADH and HSD17B4 and ACOX1
   Evidence: PMID 20626744

405. Fatty Acid Beta Xoidation (C20:1->C18:1), Peroxisomal
   CoA + FAD + H2O + NAD+ + 11-Eicosenoyl Coenzyme A → acetyl-CoA + FADH2 + H+ + NADH + 9-Octadecenoyl Coenzyme A  (peroxisome)
   Genes: ACAA1 and EHHADH and HSD17B4 and ACOX1
   Evidence: PMID 20626744, 3821403

406. Fatty Acid Beta Xoidation (C18:1->C16:1), Peroxisomal
   CoA + FAD + H2O + NAD+ + 9-Octadecenoyl Coenzyme A → 7-hexadecenoyl-CoA + acetyl-CoA + FADH2 + H+ + NADH  (peroxisome)
   Genes: ACAA1 and EHHADH and HSD17B4 and ACOX1
   Evidence: PMID 10709653, 11296696, 11330072, 16766224, 3821403

407. Fatty Acid Beta Xoidation (C16:1->C14:1), Peroxisomal
   7-hexadecenoyl-CoA + CoA + FAD + H2O + NAD+ → 5-tetradecenoyl-CoA + acetyl-CoA + FADH2 + H+ + NADH  (peroxisome)
   Genes: ACAA1 and EHHADH and HSD17B4 and ACOX1
   Evidence: PMID 10709653, 11296696, 11330072, 16766224

408. Fatty Acid Beta Xoidation (C14:1->C12:1), Peroxisomal
   5-tetradecenoyl-CoA + CoA + FAD + H2O + NAD+ → (3Z)-dodecenoyl-CoA + acetyl-CoA + FADH2 + H+ + NADH  (peroxisome)
   Genes: ACAA1 and EHHADH and HSD17B4 and ACOX1
   Evidence: PMID 10709653, 11296696, 11330072, 16766224

409. Fatty Acid Beta Oxidation (C5->C5Oh), Mitochondrial
   3-methylcrotonyl-CoA + H2O → 3-Hydroxyisovaleryl Coenzyme A  (mitochondria)
   Genes: AUH
   Evidence: PMID 8582058
   Rhea 31081, 31079

410. Transport of 3-Hydroxyisovalerylcoa from Mitochondria into the Cytosol
   3-Hydroxyisovaleryl Coenzyme A [mitochondria] ⇌ 3-Hydroxyisovaleryl Coenzyme A [cytosol]
   Genes: DBI
   Evidence: PMID 20511713, 11859412, 16908521, 8001684

411. Fatty Acid Beta Oxidation (C9Br->C7Br), Mitochondrial
   CoA + FAD + H2O + NAD+ + 4,8-Dimethylnonanoyl Coenzyme A → acetyl-CoA + FADH2 + H+ + NADH + 2,6-Dimethyl Heptanoyl Coenzyme A  (mitochondria)
   Evidence: PMID 9469587, 9714723, 11591435

412. Fatty Acid Beta Oxidation Trans (C18:2->C16:2), Mitochondrial
   (6Z,9Z)-octadecadienoyl-CoA + CoA + FAD + H2O + NAD+ → acetyl-CoA + FADH2 + H+ + NADH + Trans7,10-Hexadecadienoyl Coenzyme A  (mitochondria)
   Genes: ACADVL and HADHA and HADHB
   Evidence: PMID 20195903, 20490924, 17143551

413. Fatty Acid Beta Oxidation (C16:2->C16:2Oh), Mitochondrial
   FAD + H2O + Trans7,10-Hexadecadienoyl Coenzyme A → FADH2 + 3-Hydroxy Trans7,10-Hexadecadienoyl Coenzyme A  (mitochondria)
   Genes: ACADVL and HADHA
   Evidence: PMID 21281499

414. Transport of 3-Hydroxy Trans7, 10-Hexadecadienoylcoa from Mitochondria into Cytosol
   3-Hydroxy Trans7,10-Hexadecadienoyl Coenzyme A [mitochondria] ⇌ 3-Hydroxy Trans7,10-Hexadecadienoyl Coenzyme A [cytosol]
   Genes: DBI
   Evidence: PMID 20511713, 11859412, 16908521, 8001684

415. Fatty Acid Beta Oxidation Trans (C16:2->C14:2), Mitochondrial
   CoA + FAD + H2O + NAD+ + Trans7,10-Hexadecadienoyl Coenzyme A → acetyl-CoA + FADH2 + H+ + NADH + Trans5,8Tetradecadienoyl Coenzyme A  (mitochondria)
   Genes: ACADVL and HADHA and HADHB
   Evidence: PMID 20195903, 20490924, 17143551

416. Fatty Acid Beta Oxidation (C14:2->C14:2Oh), Mitochondrial
   FAD + H2O + Trans5,8Tetradecadienoyl Coenzyme A → FADH2 + 3-Hydroxy Trans5,8Tetradecadienoyl Coenzyme A  (mitochondria)
   Genes: ACADVL and HADHA
   Evidence: PMID 21281499

417. Transport of 3-Hydroxytetradeca Dienoyl Coenzyme A from Mitochondria into Cytosol
   3-Hydroxy Trans5,8Tetradecadienoyl Coenzyme A [mitochondria] ⇌ 3-Hydroxy Trans5,8Tetradecadienoyl Coenzyme A [cytosol]
   Genes: DBI
   Evidence: PMID 20511713, 11859412, 16908521, 8001684

418. Fatty Acid Beta Oxidation Trans (C14:2->C12:2), Mitochondrial
   CoA + FAD + H2O + NAD+ + Trans5,8Tetradecadienoyl Coenzyme A → acetyl-CoA + FADH2 + H+ + NADH + Trans3,6Dodecadienoyl Coenzyme A  (mitochondria)
   Genes: ACADVL and HADHA and HADHB
   Evidence: PMID 20195903, 20490924, 17143551

419. Isomerization Trans (C12:2), Mitochondrial
   Trans3,6Dodecadienoyl Coenzyme A → Trans2,6Dodecadienoyl Coenzyme A  (mitochondria)
   Genes: ECI1
   Evidence: PMID 15351645

420. Fatty Acid Beta Oxidation Trans (C12:2->C10:1), Mitochondrial
   CoA + H2O + NAD+ + Trans2,6Dodecadienoyl Coenzyme A → acetyl-CoA + H+ + NADH + Trans4Decenoyl Coenzyme A  (mitochondria)
   Genes: ECHS1 and HADH and ACAA2
   Evidence: PMID 20195903, 20490924, 17143551

421. Fatty Acid Beta Oxidation Trans (C10:1->C10:2), Mitochondrial
   FAD + Trans4Decenoyl Coenzyme A → FADH2 + Cis2Trans4Decadienoyl Coenzyme A  (mitochondria)
   Genes: ACADM
   Evidence: PMID 15337167

422. Fatty Acid Beta Oxidation Trans (C10:2->C10:1), Mitochondrial
   H+ + NADPH + Cis2Trans4Decadienoyl Coenzyme A → NADP+ + trans-3-decenoyl-CoA  (mitochondria)
   Genes: DECR1
   Evidence: PMID 7818482

423. Hydrolysis of Trans7, 10-Hexadecadienoylcoa to 7Z, 10Z-Hexadecadienoic Acid, EC 3.1.2.2
   H2O + Trans7,10-Hexadecadienoyl Coenzyme A → CoA + H+ + 7Z,10Z-Hexadecadienoic Acid  (mitochondria)
   Genes: ACOT7 or ACOT8 or ACOT13 or ACOT2
   Evidence: PMID 11755680

424. Transport of Glutaryl Coenzyme A from Mitochondria into Cytosol
   glutaryl-CoA [mitochondria] ⇌ glutaryl-CoA [cytosol]
   Genes: DBI
   Evidence: PMID 20511713, 11859412, 16908521, 8001684

425. Transport of (S)-3-Hydroxydecanoyl Coenzyme A from Mitochondria into the Cytosol
   (S)-hydroxydecanoyl-CoA [mitochondria] ⇌ (S)-hydroxydecanoyl-CoA [cytosol]
   Genes: DBI
   Evidence: PMID 20511713, 11859412, 16908521, 8001684
   MetaNetX MNXR100582

426. Transport of Isovaleryl Coenzyme A from Mitochondria into Cytosol
   isovaleryl-CoA [mitochondria] → isovaleryl-CoA [cytosol]
   Genes: DBI
   Evidence: PMID 20511713, 11859412, 16908521, 8001684
   MetaNetX MNXR100894

427. Uptake of Vaccenic Acid
   ATP [cytosol] + cis-vaccenic acid [extracellular] + CoA [cytosol] → AMP [cytosol] + PPi [cytosol] + 11-Octadecenoyl Coenzyme A [cytosol]
   Genes: SLC27A5 or SLC27A6 or SLC27A1 or SLC27A2 or SLC27A3 or SLC27A4
   Evidence: PMID 16868315, 17901542, 16357361, 17495600
   MetaNetX MNXR102151

428. Activation of Succinate
   ATP + CoA + succinate → AMP + PPi + succinyl-CoA  (cytosol)
   Evidence: PMID 16103133

429. Acylcoa Hydrolase, Cis, Cis-11, 14-Eicosadienoyl Coenzyme A, EC 3.1.2.2
   (11Z,14Z)-eicosadienoyl-CoA + H2O → CoA + H+ + Cis,Cis-11,14-Eicosadienoic Acid  (cytosol)

430. Hydrolysis of Tetradecadienoyl Coenzyme A to Cis-5, 8-Tetradecadienoic Acid, EC 3.1.2.2
   H2O + Tetradecadienoyl Coenzyme A → CoA + H+ + Cia-5,8, Tetradecadienoic Acid  (cytosol)

431. Hydrolysis of Fatty Acyl Coenzyme A (14:1)
   H2O + Tetradecenoyl Coenzyme A (N-C14:1) → (9E)-tetradecenoic acid + CoA + H+  (cytosol)
   Genes: ACOT1

432. Hexanoyl-CoA hydrolase, EC 3.1.2.2
   H2O + hexanoyl-CoA → CoA + H+ + hexanoic acid  (cytosol)
   Genes: ACOT12
   Evidence: PMID 8371066
   Note: https://www.springer.com/gp/book/9789400957800

433. Formation of 5-Hydroxy-Hexanoate
   H+ + hexanoic acid + NADPH + O2 → H2O + NADP+ + 5-Hydroxyhexanoic Acid  (cytosol)
   Evidence: PMID 8371066
   Note: https://www.springer.com/gp/book/9789400957800

434. Formation of 7-Hydroxy-Octanoate
   H+ + NADPH + O2 + octanoic acid → H2O + NADP+ + 7-Hydroxy-Octanoate  (cytosol)
   Evidence: PMID 8799296, 2094705

435. Formation of Ethylmalonyl Coa
   butyryl-CoA + CO2 → H+ + Ethylmalonyl Coenzyme A  (cytosol)
   Evidence: PMID 500826, 8283379, 22133302, 8725270

436. Formation of Ethylmalonic Acid
   H2O + Ethylmalonyl Coenzyme A → CoA + H+ + Ethylmalonic Acid  (cytosol)
   Evidence: PMID 500826, 8283379, 22133302, 8725270

437. Formation of Methyl-Succinyl Coa, EC 1.1.1.27
   Ethylmalonyl Coenzyme A → Methyl-Succinyl Coenzyme A  (cytosol)
   Evidence: PMID 8799296, 2094705

438. Formation of Methyl-Succinate
   H2O + Methyl-Succinyl Coenzyme A → CoA + H+ + Methyl-Succinate  (cytosol)
   Evidence: PMID 8799296, 2094705

439. Dehydrogenation of Heptadecanoyl Coa, EC 1.3.8.8
   FAD + heptadecanoyl-CoA → FADH2 + Trans-Delta-2-Heptadecanoyl Coenzyme A  (mitochondria)
   Genes: ACADL
   Note: Harpers illustrated Biochemistry (2009) 28th edition ISBN:9781282335806

440. Hydrolysis of Heptadecenoyl Coa, EC 3.1.2.2
   H2O + Trans-Delta-2-Heptadecanoyl Coenzyme A → CoA + H+ + Trans-Delta-2-Heptadecanoic Acid  (mitochondria)
   Genes: ACOT7 or ACOT8 or ACOT13 or ACOT2
   Evidence: PMID 11755680

441. Hydrolysis of Trans, Cis, Cis-2, 11, 14-Eicosatrienoyl Coenzyme A to Trans, Cis, Cis-2, 11, 14-Eicosatrienoic Acid, EC 3.1.2.2
   H2O + trans,cis,cis-2,11,14-eicosatrienoyl-CoA → CoA + H+ + Trans,Cis,Cis-2,11,14-Eicosatrienoic Acid  (cytosol)
   Genes: ACOT7 or ACOT13 or ACOT11 or ACOT1
   Evidence: PMID 11755680